Cholesterol metabolism in Enterococcus faecalis FA2 2
Subsystem of AGORA2 Enterococcus faecalis FA2 2, a genome-scale metabolic model of Enterococcus faecalis FA2 2, version 2.01. It holds 4 reactions and 5 genes.

1. Dimethylallyltranstransferase (DMATT), EC 2.5.1.1
   Dimethylallyl diphosphate + Isopentenyl diphosphate → Geranyl diphosphate + Diphosphate  (cytosol)
   Genes: unknown gene and UCI_RS09500 and unknown genes

2. Geranyltranstransferase (GRTT), EC 2.5.1.10
   Geranyl diphosphate + Isopentenyl diphosphate → Farnesyl diphosphate + Diphosphate  (cytosol)
   Genes: UCI_RS09500 and unknown genes

3. Farnesyltranstransferase (FRTT), EC 2.5.1.29
   Farnesyl diphosphate + Isopentenyl diphosphate → 2-trans,6-trans,10-trans-geranylgeranyl diphosphate(3-) + Diphosphate  (cytosol)
   Genes: (UCI_RS14670 or UCI_RS06145) or UCI_RS06150

4. Farnesyltranstransferase (Trans, Trans, Cis-Geranylgeranyl Diphosphate-Generating) (FT), EC 2.5.1.-
   Farnesyl diphosphate + Isopentenyl diphosphate → Diphosphate + trans,trans,cis-Geranylgeranyl diphosphate  (cytosol)
   Genes: UCI_RS16105

Genes: UCI_RS09500, UCI_RS14670, UCI_RS06145, UCI_RS06150, UCI_RS16105